filtered-Reactions.tbl (DriesClose/Validation-PaRMMoSaHN): pyruvate fermentation to hexanol (engineered)
Organism: an organism or community that the file does not name
21 reactions and 3 genes.

reaction | equation | compartment | EC | gene rule | PMID
rxn00178_c0: Acetyl-CoA:acetyl-CoA C-acetyltransferase | 2 Acetyl-CoA <=> CoA + Acetoacetyl-CoA | cytosol | 2.3.1.16, 2.3.1.9 | EGBHEG_13825 or EGBHEG_24725 | -
rxn01451_c0: (S)-3-Hydroxybutanoyl-CoA:NAD+ oxidoreductase | NAD + (S)-3-Hydroxybutyryl-CoA <=> H+ + NADH + Acetoacetyl-CoA | cytosol | 1.1.1.35 | EGBHEG_23535 | -
rxn00874_c0: butanoyl-CoA:acetyl-CoA C-butanoyltransferase | Acetyl-CoA + Butyryl-CoA <=> CoA + 3-Oxohexanoyl-CoA | cytosol | 2.3.1.9, 2.3.1.16 | EGBHEG_13825 or EGBHEG_24725 | -
rxn03249_c0: (S)-Hydroxyhexanoyl-CoA:NAD+ oxidoreductase | NAD + (S)-Hydroxyhexanoyl-CoA <=> H+ + NADH + 3-Oxohexanoyl-CoA | cytosol | 1.1.1.35 | EGBHEG_23535 | -
rxn03239_c0: (S)-3-Hydroxyhexadecanoyl-CoA:NAD+ oxidoreductase | NAD + (S)-3-Hydroxyhexadecanoyl-CoA <=> H+ + NADH + 3-Oxopalmitoyl-CoA | cytosol | 1.1.1.35 | EGBHEG_23535 | -
rxn03242_c0: (S)-3-Hydroxydodecanoyl-CoA:NAD+ oxidoreductase | NAD + (S)-3-Hydroxydodecanoyl-CoA <=> H+ + NADH + 3-Oxododecanoyl-CoA | cytosol | 1.1.1.35 | EGBHEG_23535 | -
rxn03244_c0: (S)-Hydroxydecanoyl-CoA:NAD+ oxidoreductase | NAD + (S)-Hydroxydecanoyl-CoA <=> H+ + NADH + 3-Oxodecanoyl-CoA | cytosol | 1.1.1.35 | EGBHEG_23535 | -
rxn03246_c0: (S)-Hydroxyoctanoyl-CoA:NAD+ oxidoreductase | NAD + (S)-Hydroxyoctanoyl-CoA <=> H+ + NADH + 3-Oxooctanoyl-CoA | cytosol | 1.1.1.35 | EGBHEG_23535 | -
rxn03287_c0: 3alpha,7alpha,24-trihydroxy-5beta-cholestanoyl-CoA:NAD+ oxidoreductase | NAD + 3alpha,7alpha,24-Trihydroxy-5beta-cholestanoyl-CoA <=> H+ + NADH + 3alpha,7alpha-Dihydroxy-5beta-24-oxocholestanoyl-CoA | cytosol | 1.1.1.35 | EGBHEG_23535 | -
rxn03289_c0: 3alpha,7alpha,12alpha,24-tetrahydroxy-5beta-cholestanoyl-CoA:NAD+ oxidoreductase | NAD + 3alpha,7alpha,12alpha,24-Tetrahydroxy-5beta-cholestanoyl-CoA <=> H+ + NADH + 3alpha,7alpha,12alpha-Trihydroxy-5beta-24-oxocholestanoyl-CoA | cytosol | 1.1.1.35 | EGBHEG_23535 | -
rxn15495_c0: 3alpha,7alpha,12alpha,24-tetrahydroxy-5beta-cholestanoyl-CoA:NAD+ oxidoreductase | NAD + (24R,25R)-3alpha,7alpha,12alpha,24-Tetrahydroxy-5beta-cholestan-26- oyl-CoA <=> H+ + NADH + 3alpha,7alpha,12alpha-Trihydroxy-5beta-24-oxocholestanoyl-CoA | cytosol | 1.1.1.35 | EGBHEG_23535 | -
rxn03860_c0: (3S)-3-Hydroxyacyl-CoA:NAD+ oxidoreductase | NAD + (Hydroxymethylphenyl)succinyl-CoA <=> H+ + NADH + Benzoylsuccinyl-CoA | cytosol | 1.1.1.35 | EGBHEG_23535 | -
rxn04750_c0: (S)-3-hydroxyacyl-CoA:NAD+ oxidoreductase | H+ + NADH + 3-Oxoadipyl-CoA => NAD + (3S)-3-Hydroxyadipyl-CoA | cytosol | 1.1.1.35 | EGBHEG_23535 | -
rxn06037_c0: (3S)-3-Hydroxyacyl-CoA:NAD+ oxidoreductase | NAD + (S)-3-Hydroxyacyl-CoA <=> H+ + NADH + 3-Oxoacyl-CoA | cytosol | 1.1.1.35 | EGBHEG_23535 | -
rxn06777_c0: (S)-3-Hydroxytetradecanoyl-CoA:NAD+ oxidoreductase | H+ + NADH + 3-Oxotetradecanoyl-CoA => NAD + (S)-3-Hydroxytetradecanoyl-CoA | cytosol | 1.1.1.35 | EGBHEG_23535 | -
rxn07680_c0: rxn07680 | NAD + 3-Hydroxy-OPC8-CoA <=> H+ + NADH + 3-Oxo-OPC8-CoA | cytosol | 1.1.1.35 | EGBHEG_23535 | -
rxn07684_c0: rxn07684 | NAD + 3-Hydroxy-OPC6-CoA <=> H+ + NADH + 3-Oxo-OPC6-CoA | cytosol | 1.1.1.35 | EGBHEG_23535 | -
rxn07688_c0: rxn07688 | NAD + 3-Hydroxy-OPC4-CoA <=> H+ + NADH + 3-Oxo-OPC4-CoA | cytosol | 1.1.1.35 | EGBHEG_23535 | -
rxn07883_c0: 3-hydroxy-5-methylhex-4-enoyl-CoA:NAD+ oxidoreductase | NAD + 3-Hydroxy-5-methylhex-4-enoyl-CoA <=> H+ + NADH + 5-Methyl-3-oxo-4-hexenoyl-CoA | cytosol | 1.1.1.35 | EGBHEG_23535 | -
rxn08700_c0: 3-hydroxyacyl-CoA dehydrogenase (3-oxooctadecanoyl-CoA) | NAD + (S)-3-Hydroxyoctadecanoyl-CoA => H+ + NADH + 3-Oxostearoyl-CoA | cytosol | 1.1.1.35 | EGBHEG_23535 | -
rxn15510_c0: 3-Hydroxy-2-methylpropanoate:NAD+ oxidoreductase | NAD + (2R)-3-hydroxy-2-methylpropanoate <=> H+ + NADH + (2S)-2-methyl-3-oxopropanoate | cytosol | 1.1.1.35 | EGBHEG_23535 | -